Organism: Homo sapiens
Category: Metabolic

## Reactions
1. NADH + Dihydroxyacetone phosphate + Hydrogen Ion => NAD + Glycerol 3-phosphate; catalysed by Glycerol-3-phosphate dehydrogenase [NAD(+)], cytoplasmic (GPD1)
2. Docosanoyl-CoA + Glycerol 3-phosphate => Coenzyme A + LPA(22:0/0:0); catalysed by Glycerol-3-phosphate acyltransferase 1, mitochondrial (GPAM)
3. Docosanoyl-CoA + LPA(22:0/0:0) => Coenzyme A + PA(22:0/22:0); catalysed by 1-acyl-sn-glycerol-3-phosphate acyltransferase alpha (AGPAT1)
4. PA(22:0/22:0) + Water => DG(22:0/22:0/0:0) + Phosphate; catalysed by Phosphatidate phosphatase LPIN1 (LPIN1)
5. DG(22:0/22:0/0:0) + cis-Vaccenoyl-CoA => Coenzyme A + TG(22:0/22:0/18:1(11Z)); catalysed by Diacylglycerol O-acyltransferase 1 (DGAT1)

## Linked pathways
Glycolysis via Dihydroxyacetone phosphate

## Proteins
Glycerol-3-phosphate acyltransferase 1, mitochondrial (GPAM, Q9HCL2); Glycerol-3-phosphate dehydrogenase [NAD(+)], cytoplasmic (GPD1, P21695); 1-acyl-sn-glycerol-3-phosphate acyltransferase alpha (AGPAT1, Q99943); Diacylglycerol O-acyltransferase 1 (DGAT1, O75907); Phosphatidate phosphatase LPIN1 (LPIN1, Q14693)

## Metabolites
Coenzyme A; DG(22:0/22:0/0:0); Dihydroxyacetone phosphate; Docosanoyl-CoA; Glycerol 3-phosphate; Hydrogen Ion; LPA(22:0/0:0); NAD; NADH; PA(22:0/22:0); Phosphate; TG(22:0/22:0/18:1(11Z)); Water; cis-Vaccenoyl-CoA

## Description
A triglyceride (TG, triacylglycerol, TAG, or triacylglyceride) is an ester derived from glycerol and three fatty acids. Triglycerides are the main constituents of body fat in humans and other animals, as well as vegetable fat. They are also present in the blood to enable the bidirectional transference of adipose fat and blood glucose from the liver, and are a major component of human skin oils. (Wikipedia) De novo biosynthesis of triglycerides is also known as the phosphatidic acid pathway, and it is mainly associated with the liver and adipose tissue. All membrane-localized enzymes are coloured dark green in the image. First, dihydroxyacetone phosphate (or glycerone phosphate) from glycolysis is used by the cytosolic enzyme glycerol-3-phosphate dehydrogenase [NAD(+)] to synthesize sn-glycerol 3-phosphate. Second, the mitochondrial outer membrane enzyme glycerol-3-phosphate acyltransferase esterifies an acyl-group to the sn-1 position of sn-glycerol 3-phosphate to form 1-acyl-sn-glycerol 3-phosphate (lysophosphatidic acid or LPA). The next three steps are localized to the endoplasmic reticulum membrane. The enzyme 1-acyl-sn-glycerol-3-phosphate acyltransferase converts LPA into phosphatidic acid (1,2-diacyl-sn-glycerol 3-phosphate) by esterifying an acyl-group to the sn-2 position of the glycerol backbone. Next, magnesium-dependent phosphatidate phosphatase catalyzes the conversion of phosphatidic acid into diacylglycerol. Last, the enzyme diacylglycerol O-acyltransferase synthesizes triacylglycerol from diacylglycerol and a fatty acyl-CoA.

## References
PMID 18238778, PMID 21873652, PMID 16214399, PMID 8944226, PMID 24549054, PMID 7772607, PMID 14702039, PMID 17974005

Pathway: De Novo Triacylglycerol Biosynthesis TG(22:0/22:0/18:1(11Z)) (SMP0019592, PW020467)